One subsystem of AGORA2 Staphylococcus epidermidis VCU126, a genome-scale metabolic model of Staphylococcus epidermidis VCU126, version 2.01: 12 reactions and 13 genes.

- apoprotein + CoA → acyl carrier protein + H+ + adenosine 3,5-bismonophosphate(4-) in the cytosol. acyl-carrier protein synthase (EC 2.7.8.7), encoded by SEVCU126_RS01300 or (SEVCU126_RS08395 or ppdK).
- ATP + pantetheine ⇌ ADP + H+ + Pantetheine 4-phosphate in the cytosol. ATP:Pantothenate 4-Phosphotransferase (EC 2.7.1.33), encoded by 904342.3.1946_8.peg.
- ATP + H+ + Pantetheine 4-phosphate → Dephospho-CoA + Diphosphate in the cytosol. Phosphopantetheine Adenylyltransferase (Ec 2.7.7.3), encoded by 904342.3.1185_15.peg.
- ATP + Dephospho-CoA → ADP + CoA + H+ in the cytosol. Dephospho Coenzyme A Kinase (EC 2.7.1.24), encoded by 904342.3.620_12.peg.
- 2-Dehydropantoate ⇌ 3-methyl-2-oxobutanoate + formaldehyde in the cytosol. 2 dehydropantoate formaldehyde lyase 3 methyl 2 oxobutanoate forming, encoded by SEVCU126_RS02375.
- 3-methyl-2-oxobutanoate + H2O + 5,10-Methylenetetrahydrofolate → 2-Dehydropantoate + 5,6,7,8-Tetrahydrofolate in the cytosol. 3-methyl-2-oxobutanoate hydroxymethyltransferase (EC 2.1.2.11), encoded by 904342.3.542.peg.
- 2-Dehydropantoate + H+ + NADPH → NADP+ + (R)-Pantoate in the cytosol. 2-dehydropantoate 2-reductase (EC 1.1.1.169), encoded by 904342.3.1347.peg or 904342.3.543.peg.
- beta-alanine + ATP + (R)-Pantoate → AMP + H+ + (R)-Pantothenate + Diphosphate in the cytosol. pantothenate synthase (EC 6.3.2.1), encoded by 904342.3.541.peg.
- ATP + (R)-Pantothenate → D-4-Phosphopantothenate + ADP + H+ in the cytosol. Pantothenate Kinase (EC 2.7.1.33), encoded by 904342.3.1946_8.peg.
- D-4-Phosphopantothenate + ATP + L-cysteine → N-((R)-4-Phosphopantothenoyl)-L-cysteine + AMP + H+ + Diphosphate in the cytosol. Phosphopantothenate-Cysteine Ligase (EC 6.3.2.-, 6.3.2.5), encoded by SEVCU126_RS05635.
- N-((R)-4-Phosphopantothenoyl)-L-cysteine + H+ → CO2 + Pantetheine 4-phosphate in the cytosol. Phosphopantothenoylcysteine Decarboxylase (EC 4.1.1.36), encoded by 904342.3.1123.peg.
- D-4-Phosphopantothenate + CTP + L-cysteine → N-((R)-4-Phosphopantothenoyl)-L-cysteine + CMP + H+ + Diphosphate in the cytosol. (R)-4-Phosphopantothenate:L-Cysteine Ligase Ec:6.3.2.5, encoded by 904342.3.1123.peg.

Subsystem: CoA synthesis